Synthesis and degradation of ketone bodies in Ethanoligenens harbinense (strain DSM 18485 / JCM 12961 / CGMCC 1.5033 / YUAN-3)
Subsystem of Path2Models BMID000000140626, a genome-scale metabolic model of Ethanoligenens harbinense (strain DSM 18485 / JCM 12961 / CGMCC 1.5033 / YUAN-3). It holds 1 reaction and 1 gene.
The model assigns no subsystems; reactions are grouped by the KEGG pathway of their KEGG reaction, so a group may be only a fragment of its pathway. Arrows are two-way because the pipeline did not curate directions.

1. succinyl-CoA:acetoacetate CoA-transferase (MNXR3946_i), EC 2.8.3.5
   acetoacetate + succinyl-CoA(5-) <-> acetoacetyl-CoA(4-) + succinate(2-)  (intracellular)
   Genes: Ethha_1276
   KEGG R00410